AGORA2 Staphylococcus aureus subsp aureus 68 397, a genome-scale metabolic model of Staphylococcus aureus subsp aureus 68 397: subsystems with one or two reactions

Polycyclic aromatic hydrocarbon degradation
- 1-Hydroxy-2-naphthoate + 2 proton + Nicotinamide adenine dinucleotide - reduced + O2 -> 1,2-Naphthalenediol + Carbon dioxide + Water + Nicotinamide adenine dinucleotide in the cytosol. Salicylate hydroxylase (EC 1.14.13.1), encoded by SACG_RS05210.
- proton + Nicotinamide adenine dinucleotide - reduced + O2 + Salicylic acid, o-Hydroxybenzoic acid -> Catechol + Carbon dioxide + Water + Nicotinamide adenine dinucleotide in the cytosol. salicylate,NADH:oxygen oxidoreductase (1-hydroxylating, decarboxylating) (EC 1.14.13.1), encoded by SACG_RS05210.

Benzoate degradation
- 2-Hydroxymuconate <-> 4-Oxalocrotonate in the cytosol. 4-oxalocrotonate tautomerase (EC 5.3.2.6), encoded by SACG_RS13115.

Aminobenzoate degradation
- 4-nitrophenyl phosphate(2-) + Water -> proton + hydrogenphosphate + 4-Hydroxynitrobenzene, p-Nitrophenol in the cytosol. 4-Nitrophenyl phosphate phosphohydrolase (EC 3.1.3.1, 3.1.3.2, 3.1.3.41), encoded by SACG_RS06750.
- Benzamide + Water -> benzoate + Ammonium in the cytosol. Acylamide aminohydrolase (EC 3.5.1.4), encoded by SACG_RS16695.

Methane metabolism
- formaldehyde + D-ribulose 5-phosphate(2-) <-> D-arabino-6-Phospho-hex-3-ulose in the cytosol. D-arabino-3-Hexulose 6-phosphate formaldehyde-lyase (EC 4.1.2.43), encoded by SACG_RS09535.
- D-arabino-6-Phospho-hex-3-ulose <-> D-Fructose 6-phosphate in the cytosol. 6-phospho-3-hexuloisomerase (EC 5.3.1.27), encoded by SACG_RS09540.

Oxidative phosphorylation
- 4 proton [cytosol] + 0.5 O2 [cytosol] + Ubiquinol-8 [cytosol] -> Water [cytosol] + 4 proton [extracellular space] + Ubiquinone-8 [cytosol]. Cytochrome Cbb3 oxidase (Ubiquinol) (EC 1.10.3.10), encoded by 585146.3.1504_10.peg or 585146.3.1505_9.peg or 585146.3.1506_11.peg or 585146.3.1507_12.peg.
- Water + Diphosphate -> proton + 2 hydrogenphosphate in the cytosol. Inorganic Diphosphatase (EC 3.6.1.1), encoded by SACG_RS16240.

tRNA Charging
- L-Glutamyl-tRNA(Glu) + proton + Nicotinamide adenine dinucleotide phosphate - reduced -> L-Glutamate 1-semialdehyde + Nicotinamide adenine dinucleotide phosphate + tRNA (Glu) in the cytosol. glutamyl-tRNA reductase (EC 1.2.1.70), encoded by SACG_RS14895.
- ATP + L-glutamate + tRNA (Glu) -> AMP + L-Glutamyl-tRNA(Glu) + Diphosphate in the cytosol. Glutamyl-tRNA synthetase (EC 6.1.1.17), encoded by SACG_RS09335.

Miscellaneous
- Carbon dioxide + Water <-> proton + Bicarbonate in the cytosol. Carboxylic Acid Dissociation (EC 4.2.1.1), no gene assigned.

Selenoamino acid metabolism
- Water + selenomethionine <-> 2-Oxobutanoate + Methaneselenol + Ammonium in the cytosol. Cystathionine Gamma-Lyase (EC 4.4.1.1), encoded by 585146.3.239.peg.

Biosynthesis of siderophore group nonribosomal peptides
- Water + Isochorismate -> 2,3-Dihydro-2,3-dihydroxybenzoate + Pyruvate in the cytosol. isochorismatase (EC 3.3.2.1), encoded by SACG_RS06840.

Nitrogen metabolism
- Nicotinamide adenine dinucleotide - reduced + 2 Nitric oxide + 2 O2 -> proton + Nicotinamide adenine dinucleotide + 2 Nitrate in the cytosol. nitric oxide dioxygenase (EC 1.14.12.17), encoded by 585146.3.818_88.peg.
- Nicotinamide adenine dinucleotide phosphate - reduced + 2 Nitric oxide + 2 O2 -> proton + Nicotinamide adenine dinucleotide phosphate + 2 Nitrate in the cytosol. nitric oxide dioxygenase (EC 1.14.12.17), encoded by 585146.3.818_88.peg.

Lipoate metabolism
- ATP + Lipoate <-> lipoyl-AMP(1-) + Diphosphate in the cytosol. RE1944 (EC 2.3.1.65), encoded by SACG_RS11455 or SACG_RS08495.

Sulfur metabolism
- 5 proton + 3 Nicotinamide adenine dinucleotide phosphate - reduced + Sulfite -> 3 Water + Hydrogen sulfide + 3 Nicotinamide adenine dinucleotide phosphate in the cytosol. sulfite reductase (NADPH2) (EC 1.8.1.2), encoded by 585146.3.529_15.peg or 585146.3.530_15.peg.
- proton + Nicotinamide adenine dinucleotide phosphate - reduced + Oxidized thioredoxin <-> Nicotinamide adenine dinucleotide phosphate + Reduced thioredoxin in the cytosol. Thioredoxin reductase (EC 1.8.1.9), encoded by SACG_RS13660 or SACG_RS05560 or SACG_RS10495.

Others
- Water + Peptide-L-methionine + Oxidized thioredoxin <-> Peptide-L-methionine (R)-S-oxide + Reduced thioredoxin in the cytosol. Peptide-methionine thioredoxin-disulfide S-oxidoreductase, encoded by SACG_RS0104075.